Gut microbiome atlas model msp_0854: Reactions with no subsystem (part 2 of 2)
Organism: [Clostridium] sp. CAG:349 (metagenomic species pangenome msp_0854)
393 reactions.

200. Gal-beta1->3GalNAc-beta1->4Gal-beta1->4Glc-beta1->1'Cer, EC 3.2.1.23
   H2O + GA1 => Galactose + GA2  (cytosol)

201. beta-D-Galactosyl-1,4-beta-D-glucosylceramide, EC 3.2.1.52
   H2O + GA2 => N-Acetyl-D-chondrosamine + LacCer  (cytosol)

202. rxn03548, EC 1.1.1.1
   trans-3-Chloro-2-propene-1-ol => 2 H+ + 3-Chloroallyl aldehyde  (cytosol)

203. rxn03549, EC 1.1.1.1
   cis-3-Chloro-2-propene-1-ol => 2 H+ + 3-Chloroallyl aldehyde  (cytosol)

204. 2-Hydroxy-5-methyl-cis,cis-muconic semialdehyde formylhydrolase, EC 3.7.1.9
   H2O + 2-Hydroxy-5-methyl-cis,cis-muconic semialdehyde => Formate + H+ + 2-Oxohex-trans-4-enoate  (cytosol)

205. Formyl-L-methionyl peptide amidohydrolase, EC 3.5.1.88
   H2O + Formyl-L-methionyl peptide <=> Formate + H+ + Methionyl peptide  (cytosol)

206. trans-hexaprenyltranstransferase, EC 2.5.1.30
   Isopentenyldiphosphate + all-trans-Hexaprenyl diphosphate => PPi + all-trans-Heptaprenyl diphosphate  (cytosol)

207. rxn12008, EC 2.5.1.-
   Isopentenyldiphosphate + all-trans-Heptaprenyl diphosphate => PPi + Farnesylfarnesylgeraniol  (cytosol)

208. (E)-octaprenyl-diphosphate:isopentenyl-diphosphate, EC 2.5.1.11
   Isopentenyldiphosphate + Farnesylfarnesylgeraniol => PPi + Solanesyl diphosphate  (cytosol)

209. (E)-nonaprenyl-diphosphate:isopentenyl-diphosphatenonaprenyltranstransferase, EC 2.5.1.-
   Isopentenyldiphosphate + Solanesyl diphosphate => PPi + all trans Decaprenyl diphosphate  (cytosol)

210. di-trans,poly-cis-decaprenyl-diphosphate:isopentenyl-diphosphate, EC 2.5.1.31
   Isopentenyldiphosphate + all trans Decaprenyl diphosphate => PPi + Bactoprenyl diphosphate  (cytosol)

211. murein polymerizing transglycosylase 2 (three linked units)
   Undecaprenyl-diphospho-N-acetylmuramoyl--N-acetylglucosamine-L-ala-D-glu-meso-2-6-diaminopimeloyl-D-ala-D-ala + two linked disacharide pentapeptide murein units (uncrosslinked, middle of chain) <=> Bactoprenyl diphosphate + three linked disacharide pentapeptide murein units (uncrosslinked, middle of chain)  (cytosol)

212. murein crosslinking transpeptidase 1A:(A2pm->D-ala) (periplasm)
   three linked disacharide pentapeptide murein units (uncrosslinked, middle of chain) <=> 2 D-Alanine + three disacharide linked murein units (pentapeptide crosslinked tetrapeptide (A2pm->D-ala) tetrapeptide corsslinked tetrapeptide (A2pm->D-ala)) (middle of chain)  (cytosol)

213. murein D,D-carboxypeptidase (murein5px4p) (periplasm), EC 3.4.16.4
   H2O + two disacharide linked murein units, pentapeptide crosslinked tetrapeptide (A2pm->D-ala) (middle of chain) <=> D-Alanine + two disacharide linked murein units, tetrapeptide corsslinked tetrapeptide (A2pm->D-ala) (middle of chain)  (cytosol)

214. murein D,D-carboxypeptidase (murein5px4px4p) (periplasm), EC 3.4.16.4
   H2O + three disacharide linked murein units (pentapeptide crosslinked tetrapeptide (A2pm->D-ala) tetrapeptide corsslinked tetrapeptide (A2pm->D-ala)) (middle of chain) <=> D-Alanine + three disacharide linked murein units (tetrapeptide crosslinked tetrapeptide (A2pm->D-ala) & tetrapeptide corsslinked tetrapeptide (A2pm->D-ala)) (middle of chain)  (cytosol)

215. murein D,D-carboxypeptidase (murein5p5p) (periplasm), EC 3.4.16.4
   H2O + two linked disacharide pentapeptide murein units (uncrosslinked, middle of chain) <=> D-Alanine + two linked disacharide pentapeptide and tetrapeptide murein units (uncrosslinked, middle of chain)  (cytosol)

216. murein D,D-carboxypeptidase (murein5p4p) (periplasm), EC 3.4.16.4
   H2O + two linked disacharide pentapeptide and tetrapeptide murein units (uncrosslinked, middle of chain) <=> D-Alanine + two linked disacharide tetrapeptide murein units (uncrosslinked, middle of chain)  (cytosol)

217. murein D,D-carboxypeptidase (murein5p3p) (periplasm), EC 3.4.16.4
   H2O + two linked disacharide pentapeptide and tripeptide murein units (uncrosslinked, middle of chain) <=> D-Alanine + two linked disacharide tetrapeptide and tripeptide murein units (uncrosslinked, middle of chain)  (cytosol)

218. murein L,D-carboxypeptidase (murein4p4p) (periplasm), EC 3.4.17.13
   H2O + two linked disacharide tetrapeptide murein units (uncrosslinked, middle of chain) <=> D-Alanine + two linked disacharide tetrapeptide and tripeptide murein units (uncrosslinked, middle of chain)  (cytosol)

219. murein L,D-carboxypeptidase (murein4p3p) (periplasm), EC 3.4.17.13
   H2O + two linked disacharide tetrapeptide and tripeptide murein units (uncrosslinked, middle of chain) <=> D-Alanine + two linked disacharide tripeptide murein units (uncrosslinked, middle of chain)  (cytosol)

220. murein D,D-endopeptidase (murein5px4p) (periplasm)
   H2O + two disacharide linked murein units, pentapeptide crosslinked tetrapeptide (A2pm->D-ala) (middle of chain) <=> two linked disacharide pentapeptide and tetrapeptide murein units (uncrosslinked, middle of chain)  (cytosol)

221. UDPMurAc(oyl-L-Ala-D-gamma-Glu-L-Lys-D-Ala-D-Ala):undecaprenyl-, EC 2.7.8.13
   Undecaprenylphosphate + UDP-N-acetylmuramoyl-L-alanyl-D-glutamyl-L-lysyl-D-alanyl-D-alanine <=> UMP + N-acetylmuramoyl-L-alanyl-D-glutamyl-L-lysyl-D-alanyl-D-alanine-diphosphoundecaprenol  (cytosol)

222. UDP-N-acetylglucosamine-N-acetylmuramyl-(pentapeptide)pyrophosphoryl-undecaprenol N-acetylglucosamine transferase, EC 2.4.1.227
   UDP-N-acetylglucosamine + N-acetylmuramoyl-L-alanyl-D-glutamyl-L-lysyl-D-alanyl-D-alanine-diphosphoundecaprenol <=> UDP + Undecaprenyl-diphospho-N-acetylmuramoyl-(N-acetylglucosamine)-L-alanyl-D-glutamyl-L-lysyl-D-alanyl-D-alanine  (cytosol)

223. Undecaprenyl-diphospho-N-acetylmuramoyl-(N-acetylglucosamine)-, EC 6.3.1.2
   ATP + NH3 + Undecaprenyl-diphospho-N-acetylmuramoyl-(N-acetylglucosamine)-L-alanyl-D-glutamyl-L-lysyl-D-alanyl-D-alanine => ADP + Phosphate + H+ + Undecaprenyl-diphospho-N-acetylmuramoyl-(N-acetylglucosamine)-L-alanyl-D-glutaminyl-L-lysyl-D-alanyl-D-alanine  (cytosol)

224. L-iditol:NAD+ 2-oxidoreductase, EC 1.1.1.14
   NADH + H+ + L-Sorbose => NAD + L-Iditol  (cytosol)

225. FACOAL140(ISO), EC 6.2.1.3
   ATP + CoA + H+ + fa1 => PPi + AMP + fa1coa  (cytosol)

226. FACOAL150(anteiso), EC 6.2.1.3
   ATP + CoA + H+ + fa4 => PPi + AMP + fa4coa  (cytosol)

227. FACOAL150(ISO), EC 6.2.1.3
   ATP + CoA + H+ + fa3 => PPi + AMP + fa3coa  (cytosol)

228. FACOAL160(ISO), EC 6.2.1.3
   ATP + CoA + H+ + fa6 => PPi + AMP + fa6coa  (cytosol)

229. FACOAL170(anteiso), EC 6.2.1.3
   ATP + CoA + H+ + fa12 => PPi + AMP + fa12coa  (cytosol)

230. FACOAL170(ISO), EC 6.2.1.3
   ATP + CoA + H+ + fa11 => PPi + AMP + fa11coa  (cytosol)

231. cysteine synthase (Thiosulfate), EC 4.2.99.8, 2.5.1.47, 2.5.1.49
   H2S2O3 + O-Acetyl-L-serine + trdrd => Acetate + Sulfite + L-Cysteine + trdox  (cytosol)

232. Chloride:hydrogen-peroxide oxidoreductase, EC 1.11.1.10
   H2O2 + 2 Cl- + 2 RH <=> 2 H2O + 2 RCl  (cytosol)

233. rxn05778, EC 1.4.1.1, 1.4.1.2, 1.4.1.3, 1.4.1.4, 1.4.1.5, 1.4.1.7, 1.4.1.8, 1.4.1.9, 1.4.1.10, 1.4.1.12, 1.4.1.15, 1.4.1.19, 1.4.1.20
   NADH + NH3 + 2-Oxo acid => H2O + NAD + alpha-Amino acid  (cytosol)

234. rxn05779, EC 1.4.1.1, 1.4.1.2, 1.4.1.3, 1.4.1.4, 1.4.1.5, 1.4.1.7, 1.4.1.8, 1.4.1.9, 1.4.1.10, 1.4.1.12, 1.4.1.15, 1.4.1.19, 1.4.1.20
   NADPH + NH3 + 2-Oxo acid => H2O + NADP + alpha-Amino acid  (cytosol)

235. 3-Acylpyruvate acylhydrolase, EC 3.7.1.5
   H2O + 3-Acylpyruvate => Pyruvate + Carboxylic acid + H+  (cytosol)

236. Secondary_alcohol:NAD+ oxidoreductase, EC 1.1.1.1
   NADH + H+ + Ketone => NAD + Secondary alcohol  (cytosol)

237. Orthophosphoric-monoester phosphohydrolase (alkaline optimum), EC 3.1.3.1, 3.1.3.2
   H2O + Phosphate monoester => Phosphate + Alcohol + H+  (cytosol)

238. 2-Lysophosphatidylcholine acylhydrolase, EC 3.1.1.5
   2 H2O + Lecithin => 2 Carboxylic acid + 2 H+ + Glycerophosphocholine  (cytosol)

239. triacylglycerol acylhydrolase, EC 3.1.1.3, 3.1.1.34, 3.1.1.79
   H2O + Triglyceride => Carboxylic acid + H+ + 1,2-Diacyl-sn-glycerol  (cytosol)

240. 1,2-Diacyl-sn-glycerol acylhydrolase, EC 3.1.1.3
   H2O + 1,2-Diacyl-sn-glycerol => Carboxylic acid + H+ + 2-Glyceride  (cytosol)

241. NADH:ubiquinone oxidoreductase, EC 1.6.5.3
   NADH + H+ + Q => NAD + QH2  (cytosol)

242. Electron-transferring-flavoprotein:ubiquinone oxidoreductase, EC 1.5.5.1
   Q + Reduced electron-transferring flavoprotein <=> QH2 + Electron-transferring flavoprotein  (cytosol)

243. 1-Haloalkane halidohydrolase, EC 3.8.1.5
   H2O + 1-Haloalkane <=> H+ + 1-Alcohol + Halide  (cytosol)

244. (S)-2-haloacid halidohydrolase, EC 3.8.1.2, 3.8.1.10
   H2O + (S)-2-Haloacid <=> 2 H+ + Halide + (R)-2-Hydroxyacid  (cytosol)

245. Protein-tyrosine-phosphate phosphohydrolase, EC 3.1.3.48
   H2O + Protein tyrosine phosphate => Phosphate + H+ + Protein tyrosine  (cytosol)

246. rxn06285, EC 2.1.1.72
   S-Adenosyl-L-methionine + DNA adenine => S-Adenosyl-homocysteine + H+ + DNA 6-methylaminopurine  (cytosol)

247. tRNA-uridine uracilmutase, EC 5.4.99.12
   tRNA uridine => tRNA pseudouridine  (cytosol)

248. tRNA-guanine:queuine tRNA-ribosyltransferase, EC 2.4.2.29
   Base Q + tRNA guanine => H+ + Guanine + tRNA queuine  (cytosol)

249. UDPglucose:poly(glycerol-phosphate) alpha-D-glucosyltransferase, EC 2.4.1.52
   UDP-glucose + (Glycerophosphate)n <=> UDP + alpha-D-Glucosylpoly(glycerol phosphate)  (cytosol)

250. S-(2-Hydroxyacyl)glutathione hydrolase, EC 3.1.2.6
   H2O + S-(2-Hydroxyacyl)glutathione => GSH + 2-Hydroxy carboxylate  (cytosol)

251. Aminoacyl-tRNA aminoacylhydrolase, EC 3.1.1.29
   H2O + N-Substituted aminoacyl-tRNA => H+ + tRNA + N-Substituted amino acid  (cytosol)

252. 2'-Deoxyribonucleoside diphosphate:oxidized-thioredoxin, EC 1.17.4.1
   trdrd + Ribonucleoside diphosphate => H2O + 2'-Deoxyribonucleoside diphosphate + trdox  (cytosol)

253. 2'-Deoxyribonucleoside triphosphate:oxydized-thioredoxin, EC 1.17.4.2
   Ribonucleoside triphosphate + trdrd => H2O + 2'-Deoxyribonucleoside triphosphate + trdox  (cytosol)

254. biotin-carboxyl-carrier-protein:carbon-dioxide ligase (ADP-forming), EC 6.3.4.14
   ATP + H2CO3 + Holo-[carboxylase] <=> ADP + Phosphate + H+ + Carboxybiotin-carboxyl-carrier protein  (cytosol)

255. Digalactosyl-diacylglycerol galactohydrolase, EC 3.2.1.22
   H2O + DGDG => Galactose + MGDG  (cytosol)

256. Biotin:apo-[acetyl-CoA:carbondioxide ligase (ADP-forming)] ligase, EC 6.3.4.15
   ATP + H+ + BIOT + Apo-[acetyl-CoA carboxylase] => PPi + AMP + Holo-[acetyl-CoA carboxylase]  (cytosol)

257. D-Galactosyl-N-acetyl-D-galactosaminyl-(N-acetylneuraminyl)-D-, EC 3.2.1.23
   H2O + GM1 => Galactose + GM2  (cytosol)

258. Formate acetyltransferase-glycine, EC 1.97.1.4
   S-Adenosyl-L-methionine + Dihydroflavodoxin + [Formate C-acetyltransferase]-glycine <=> L-Methionine + 5'-Deoxyadenosine + Flavodoxin semiquinone + [Formate C-acetyltransferase]-glycin-2-yl radical  (cytosol)

259. Cyanoglycoside glucohydrolase, EC 3.2.1.21
   H2O + Cyanoglycoside => D-Glucose + Cyanohydrin  (cytosol)

260. rxn06889, EC 1.1.1.1
   cis-3-Chloro-2-propene-1-ol => 2 H+ + cis-3-Chloroallyl aldehyde  (cytosol)

261. rubredoxin:superoxide oxidoreductase, EC 1.15.1.2
   2 H+ + O2- + Reduced rubredoxin <=> H2O2 + Oxidized rubredoxin  (cytosol)

262. FAD AMP-lyase (cyclic-FMN-forming), EC 4.6.1.15
   AMP + Riboflavin cyclic-4',5'-phosphate => FAD  (cytosol)

263. 3-oxoacyl-[acyl-carrier-protein] reductase (n-C12:1), EC 1.1.1.100
   NADPH + H+ + 3-oxo-cis-dodec-5-enoyl-[acyl-carrier protein] => NADP + (R)-3-hydroxy-cis-dodec-5-enoyl-[acyl-carrier protein]  (cytosol)

264. 3-oxoacyl-[acyl-carrier-protein] reductase (n-C14:1), EC 1.1.1.100
   NADPH + H+ + 3-oxo-cis-myristol-7-eoyl-[acyl-carrier protein] => NADP + (R)-3-hydroxy-cis-myristol-7-eoyl-[acyl-carrier protein]  (cytosol)

265. 3-oxoacyl-[acyl-carrier-protein] reductase (n-C16:1), EC 1.1.1.100
   NADPH + H+ + 3-oxo-cis-palm-9-eoyl-[acyl-carrier protein] => NADP + (R)-3-hydroxy-cis-palm-9-eoyl-[acyl-carrier protein]  (cytosol)

266. 3-oxoacyl-[acyl-carrier-protein] reductase (n-C18:0), EC 1.1.1.100
   NADPH + H+ + 3-Oxooctadecanoyl-[acyl-carrier protein] => NADP + R-3-Hydroxyoctadecanoyl-acyl-carrierprotein-  (cytosol)

267. 3-oxoacyl-[acyl-carrier-protein] reductase (n-C18:1), EC 1.1.1.100
   NADPH + H+ + 3-oxo-cis-vacc-11-enoyl-[acyl-carrier protein] => NADP + (R)-3-hydroxy-cis-vacc-11-enoyl-[acyl-carrier protein]  (cytosol)

268. 3-oxoacyl-[acyl-carrier-protein] reductase (n-C4:0), EC 1.1.1.100
   NADPH + H+ + Acetoacetyl-ACP => NADP + (R)-3-Hydroxyacyl-[acyl-carrier protein]  (cytosol)

269. Arbutin 6-phosphate glucohydrolase, EC 3.2.1.86
   H2O + Arbutin-6P => D-glucose-6-phosphate + Quinol  (cytosol)

270. diacylglycerol kinase (n-C12:0), EC 2.7.1.107
   ATP + 1,2-Diacyl-sn-glycerol didodecanoyl => ADP + 1,2-didodecanoyl-sn-glycerol 3-phosphate  (cytosol)

271. diacylglycerol kinase (n-C14:0), EC 2.7.1.107
   ATP + 1,2-Diacyl-sn-glycerol ditetradecanoyl => ADP + 1,2-ditetradecanoyl-sn-glycerol 3-phosphate  (cytosol)

272. diacylglycerol kinase (n-C14:1), EC 2.7.1.107
   ATP + 1,2-Diacyl-sn-glycerol ditetradec-7-enoyl => ADP + 1,2-ditetradec-7-enoyl-sn-glycerol 3-phosphate  (cytosol)

273. diacylglycerol kinase (n-C16:0), EC 2.7.1.107
   ATP + 1,2-Diacyl-sn-glycerol dihexadecanoyl => ADP + 1,2-dihexadecanoyl-sn-glycerol 3-phosphate  (cytosol)

274. diacylglycerol kinase (n-C16:1), EC 2.7.1.107
   ATP + 1,2-Diacyl-sn-glycerol dihexadec-9-enoyl => ADP + 1,2-dihexadec-9-enoyl-sn-glycerol 3-phosphate  (cytosol)

275. diacylglycerol kinase (n-C18:0), EC 2.7.1.107
   ATP + 1,2-Diacyl-sn-glycerol dioctadecanoyl => ADP + 1,2-dioctadecanoyl-sn-glycerol 3-phosphate  (cytosol)

276. diacylglycerol kinase (n-C18:1), EC 2.7.1.107
   ATP + 1,2-Diacyl-sn-glycerol dioctadec-11-enoyl => ADP + 1,2-dioctadec-11-enoyl-sn-glycerol 3-phosphate  (cytosol)

277. fatty-acid-CoA ligase (decanoate transport via vectoral Co-A coupling), EC 6.2.1.3
   ATP + CoA + H+ + Decanoate => PPi + AMP + Decanoyl-CoA  (cytosol)

278. fatty-acid-CoA ligase (hexanoate transport via vectoral Co-A coupling), EC 6.2.1.3
   ATP + CoA + H+ + Hexanoate => PPi + AMP + Hexanoyl-CoA  (cytosol)

279. fatty-acid-CoA ligase (octanoate transport via vectoral Co-A coupling), EC 6.2.1.3
   ATP + CoA + H+ + octanoate => PPi + AMP + Octanoyl-CoA  (cytosol)

280. Glycerophosphodiester phosphodiesterase (Glycerophosphoserine), EC 3.1.4.46
   H2O + Glycerophosphoserine => L-Serine + Glycerol-3-phosphate  (cytosol)

281. heptosyltransferase IV (LPS core synthesis), EC 2.4.1.56
   ADP-L-glycero-D-manno-heptose + glucosyl-glucosyl-galactosyl-glucosyl-inner core oligosaccharide lipid A <=> ADP + core oligosaccharide lipid A  (cytosol)

282. Lysophospholipase L1 (2-acylglycerophosphoethanolamine, n-C12:0) (periplasm), EC 3.1.1.5
   H2O + 1-Acyl-sn-glycero-3-phosphoethanolamine dodecanoyl => H+ + Glycerophosphoethanolamine + ddca  (cytosol)

283. Lysophospholipase L1 (2-acylglycerophosphoethanolamine, n-C14:0) (periplasm), EC 3.1.1.5
   H2O + 1-Acyl-sn-glycero-3-phosphoethanolamine tetradecanoyl => H+ + Glycerophosphoethanolamine + Myristic acid  (cytosol)

284. Lysophospholipase L1 (2-acylglycerophosphoethanolamine, n-C14:1) (periplasm), EC 3.1.1.5
   H2O + 1-Acyl-sn-glycero-3-phosphoethanolamine tetradec-7-enoyl => H+ + Glycerophosphoethanolamine + tetradecenoate  (cytosol)

285. Lysophospholipase L1 (2-acylglycerophosphoethanolamine, n-C16:0) (periplasm), EC 3.1.1.5
   H2O + 1-Acyl-sn-glycero-3-phosphoethanolamine hexadecanoyl => H+ + Palmitate + Glycerophosphoethanolamine  (cytosol)

286. Lysophospholipase L1 (2-acylglycerophosphoethanolamine, n-C16:1) (periplasm), EC 3.1.1.5
   H2O + 1-Acyl-sn-glycero-3-phosphoethanolamine hexadec-9-enoyl => H+ + Glycerophosphoethanolamine + hexadecenoate  (cytosol)

287. Lysophospholipase L1 (2-acylglycerophosphoethanolamine, n-C18:0) (periplasm), EC 3.1.1.5
   H2O + H+ + L-2-Lysophosphatidylethanolamine => Glycerophosphoethanolamine + ocdca  (cytosol)

288. Lysophospholipase L1 (2-acylglycerophosphoethanolamine, n-C18:1) (periplasm), EC 3.1.1.5
   H2O + L-2-Lysophosphatidylethanolamine => H+ + Glycerophosphoethanolamine + octadecenoate  (cytosol)

289. Lysophospholipase L1 (2-acylglycerophosphoglycerol, n-C12:0) (periplasm), EC 3.1.1.5
   H2O + 1-Acyl-sn-glycero-3-phosphoglycerol dodecanoyl => H+ + ddca + Glycerophosphoglycerol  (cytosol)

290. Glycerophosphodiester phosphodiesterase (Glycerophosphoglycerol), EC 3.1.4.46
   H2O + Glycerophosphoglycerol => Glycerol-3-phosphate + Glycerol  (cytosol)

291. Lysophospholipase L1 (2-acylglycerophosphoglycerol, n-C14:0) (periplasm), EC 3.1.1.5
   H2O + 1-Acyl-sn-glycero-3-phosphoglycerol tetradecanoyl => H+ + Glycerophosphoglycerol + Myristic acid  (cytosol)

292. Lysophospholipase L1 (2-acylglycerophosphoglycerol, n-C14:1) (periplasm), EC 3.1.1.5
   H2O + 1-Acyl-sn-glycero-3-phosphoglycerol tetradec-7-enoyl => H+ + Glycerophosphoglycerol + tetradecenoate  (cytosol)

293. Lysophospholipase L1 (2-acylglycerophosphoglycerol, n-C16:0) (periplasm), EC 3.1.1.5
   H2O + 1-Acyl-sn-glycero-3-phosphoglycerol hexadecanoyl => H+ + Palmitate + Glycerophosphoglycerol  (cytosol)

294. Lysophospholipase L1 (2-acylglycerophosphoglycerol, n-C16:1) (periplasm), EC 3.1.1.5
   H2O + 1-Acyl-sn-glycero-3-phosphoglycerol hexadec-9-enoyl => H+ + Glycerophosphoglycerol + hexadecenoate  (cytosol)

295. Lysophospholipase L1 (2-acylglycerophosphoglycerol, n-C18:0) (periplasm), EC 3.1.1.5
   H2O + 1-Acyl-sn-glycero-3-phosphoglycerol octadecanoyl => H+ + ocdca + Glycerophosphoglycerol  (cytosol)

296. Lysophospholipase L1 (2-acylglycerophosphoglycerol, n-C18:1) (periplasm), EC 3.1.1.5
   H2O + 1-Acyl-sn-glycero-3-phosphoglycerol octadec-11-enoyl => H+ + Glycerophosphoglycerol + octadecenoate  (cytosol)

297. Lysophospholipase L2 (2-acylglycerophosphotidate, n-C12:0), EC 3.1.1.5
   H2O + 2-dodecanoyl-sn-glycerol 3-phosphate => H+ + Glycerol-3-phosphate + ddca  (cytosol)

298. Lysophospholipase L2 (2-acylglycerophosphotidate, n-C14:0), EC 3.1.1.5
   H2O + 2-tetradecanoyl-sn-glycerol 3-phosphate => H+ + Glycerol-3-phosphate + Myristic acid  (cytosol)

299. Lysophospholipase L2 (2-acylglycerophosphotidate, n-C14:1), EC 3.1.1.5
   H2O + 2-tetradec-7-enoyl-sn-glycerol 3-phosphate => H+ + Glycerol-3-phosphate + tetradecenoate  (cytosol)

300. Lysophospholipase L2 (2-acylglycerophosphotidate, n-C16:0), EC 3.1.1.5
   H2O + 2-hexadecanoyl-sn-glycerol 3-phosphate => H+ + Glycerol-3-phosphate + Palmitate  (cytosol)

301. Lysophospholipase L2 (2-acylglycerophosphotidate, n-C16:1), EC 3.1.1.5
   H2O + 2-hexadec-9-enoyl-sn-glycerol 3-phosphate => H+ + Glycerol-3-phosphate + hexadecenoate  (cytosol)

302. Lysophospholipase L2 (2-acylglycerophosphotidate, n-C18:0), EC 3.1.1.5
   H2O + 2-octadecanoyl-sn-glycerol 3-phosphate => H+ + Glycerol-3-phosphate + ocdca  (cytosol)

303. Lysophospholipase L2 (2-acylglycerophosphotidate, n-C18:1), EC 3.1.1.5
   H2O + 2-octadec-11-enoyl-sn-glycerol 3-phosphate => H+ + Glycerol-3-phosphate + octadecenoate  (cytosol)

304. Lysophospholipase L2 (2-acylglycerophosphoethanolamine, n-C12:0), EC 3.1.1.5
   H2O + 2-Acyl-sn-glycero-3-phosphoethanolamine dodecanoyl => H+ + Glycerophosphoethanolamine + ddca  (cytosol)

305. Lysophospholipase L2 (2-acylglycerophosphoethanolamine, n-C14:0), EC 3.1.1.5
   H2O + 2-Acyl-sn-glycero-3-phosphoethanolamine tetradecanoyl => H+ + Glycerophosphoethanolamine + Myristic acid  (cytosol)

306. Lysophospholipase L2 (2-acylglycerophosphoethanolamine, n-C14:1), EC 3.1.1.5
   H2O + 2-Acyl-sn-glycero-3-phosphoethanolamine tetradec-7-enoyl => H+ + Glycerophosphoethanolamine + tetradecenoate  (cytosol)

307. Lysophospholipase L2 (2-acylglycerophosphoethanolamine, n-C16:0), EC 3.1.1.5
   H2O + 2-Acyl-sn-glycero-3-phosphoethanolamine (n-C16:0) => H+ + Palmitate + Glycerophosphoethanolamine  (cytosol)

308. Lysophospholipase L2 (2-acylglycerophosphoethanolamine, n-C16:1), EC 3.1.1.5
   H2O + 2-Acyl-sn-glycero-3-phosphoethanolamine hexadec-9-enoyl => H+ + Glycerophosphoethanolamine + hexadecenoate  (cytosol)

309. Lysophospholipase L2 (2-acylglycerophosphoethanolamine, n-C18:0), EC 3.1.1.5
   H2O + 2-Acyl-sn-glycero-3-phosphoethanolamine (n-C18:0) => H+ + Glycerophosphoethanolamine + ocdca  (cytosol)

310. Lysophospholipase L2 (2-acylglycerophosphoethanolamine, n-C18:1), EC 3.1.1.5
   H2O + 2-Acyl-sn-glycero-3-phosphoethanolamine octadec-11-enoyl => H+ + Glycerophosphoethanolamine + octadecenoate  (cytosol)

311. Lysophospholipase L2 (2-acylglycerophosphoglycerol, n-C12:0), EC 3.1.1.5
   H2O + 2-Acyl-sn-glycero-3-phosphoglycerol dodecanoyl => H+ + ddca + Glycerophosphoglycerol  (cytosol)

312. Lysophospholipase L2 (2-acylglycerophosphoglycerol, n-C14:0), EC 3.1.1.5
   H2O + 2-Acyl-sn-glycero-3-phosphoglycerol tetradecanoyl => H+ + Glycerophosphoglycerol + Myristic acid  (cytosol)

313. Lysophospholipase L2 (2-acylglycerophosphoglycerol, n-C14:1), EC 3.1.1.5
   H2O + 2-Acyl-sn-glycero-3-phosphoglycerol tetradec-7-enoyl => H+ + Glycerophosphoglycerol + tetradecenoate  (cytosol)

314. Lysophospholipase L2 (2-acylglycerophosphoglycerol, n-C16:0), EC 3.1.1.5
   H2O + 2-Acyl-sn-glycero-3-phosphoglycerol hexadecanoyl => H+ + Palmitate + Glycerophosphoglycerol  (cytosol)

315. Lysophospholipase L2 (2-acylglycerophosphoglycerol, n-C16:1), EC 3.1.1.5
   H2O + 2-Acyl-sn-glycero-3-phosphoglycerol hexadec-9-enoyl => H+ + Glycerophosphoglycerol + hexadecenoate  (cytosol)

316. Lysophospholipase L2 (2-acylglycerophosphoglycerol, n-C18:0), EC 3.1.1.5
   H2O + 2-Acyl-sn-glycero-3-phosphoglycerol octadecanoyl => H+ + ocdca + Glycerophosphoglycerol  (cytosol)

317. Lysophospholipase L2 (2-acylglycerophosphoglycerol, n-C18:1), EC 3.1.1.5
   H2O + 2-Acyl-sn-glycero-3-phosphoglycerol octadec-11-enoyl => H+ + Glycerophosphoglycerol + octadecenoate  (cytosol)

318. Lysyl-tRNA synthetase, EC 6.1.1.6
   ATP + L-Lysine + H+ + tRNA(Lys) => PPi + AMP + L-Lysine-tRNA (Lys)  (cytosol)

319. murein L,D-carboxypeptidase (murein5px4p) (periplasm), EC 3.4.17.13
   H2O + two disacharide linked murein units, pentapeptide crosslinked tetrapeptide (A2pm->D-ala) (middle of chain) <=> Ala-Ala + two disacharide linked murein units, tripeptide crosslinked tetrapeptide (A2pm->D-ala) (middle of chain)  (cytosol)

320. murein L,D-carboxypeptidase (murein5p5p) (periplasm), EC 3.4.17.13
   H2O + two linked disacharide pentapeptide murein units (uncrosslinked, middle of chain) <=> Ala-Ala + two linked disacharide pentapeptide and tripeptide murein units (uncrosslinked, middle of chain)  (cytosol)

321. murein L,D-carboxypeptidase (murein5px3p) (periplasm), EC 3.4.17.13
   H2O + two disacharide linked murein units, pentapeptide corsslinked tripeptide (A2pm->A2pm) (middle of chain) <=> Ala-Ala + two disacharide linked murein units, tripeptide crosslinked tripeptide (A2pm->A2pm) (middle of chain)  (cytosol)

322. nucleoside-triphosphatase (dITP), EC 3.6.1.15
   H2O + dITP => Phosphate + H+ + dIDP  (cytosol)

323. nucleoside-triphosphatase (XTP), EC 3.6.1.15
   H2O + XTP => Phosphate + H+ + XDP  (cytosol)

324. Nucleoside triphosphate tripolyhydrolase, EC 3.1.5.1
   H2O + GTP => H+ + Guanosine + Triphosphate  (cytosol)

325. L-sorbitol dehydrogenase (L-sorbose-producing), EC 1.1.1.14
   NADH + H+ + L-Sorbose => NAD + D-Gulitol  (cytosol)

326. 1,4-alpha-glucan branching enzyme, EC 2.4.1.18
   Amylose <=> Glycogen  (cytosol)

327. cpd00155 phosphorylase, EC 2.4.1.1
   Phosphate + H+ + Glycogen <=> Glucose-1-phosphate + glycogen(n-1)  (cytosol)

328. glycogen phosphorylase, EC 2.4.1.1
   Phosphate + H+ + branching glycogen <=> Glucose-1-phosphate + glycogen(n-1)branch  (cytosol)

329. glycogen synthase (ADPGlc), EC 2.4.1.21
   ADPglucose + glycogen(n-1) <=> ADP + Glycogen  (cytosol)

330. 1,4-alpha-glucan branching enzyme (glycogen -> bglycogen), EC 2.4.1.18
   Glycogen <=> branching glycogen  (cytosol)

331. glycogen synthase (UDPGlc), EC 2.4.1.11
   UDP-glucose + glycogen(n-1) <=> UDP + Glycogen  (cytosol)

332. glutamate-5-semialdehyde dehydrogenase, EC 1.2.1.41
   NADH + L-Glutamyl 5-phosphate <=> NAD + Phosphate + L-Glutamate5-semialdehyde  (cytosol)

333. fatty-acid--CoA ligase (n-C26:0), peroxisomal, EC 6.2.1.3
   ATP + CoA + H+ + hexacosanoate => PPi + AMP + Hexacosanoyl-CoA  (cytosol)

334. fatty-acid--CoA ligase (n-C24:0), peroxisomal, EC 6.2.1.3
   ATP + CoA + H+ + tetracosanoate => PPi + AMP + Lignoceroyl-CoA  (cytosol)

335. fatty-acid--CoA ligase (octadecynoate), EC 6.2.1.3
   ATP + CoA + H+ + octadecynoate => PPi + AMP + Octadecynoyl-CoA  (cytosol)

336. nucleoside-triphosphatase (dGTP), EC 3.6.1.15
   H2O + dGTP => Phosphate + H+ + dGDP  (cytosol)

337. 4-amino-5-hydroxymethyl-2-methylpyrimidine synthetase
   AIR => Phosphate + Glycolaldehyde + Toxopyrimidine  (cytosol)

338. cytosine 5-methyltransferase, EC 2.1.1.37
   S-Adenosyl-L-methionine + Cytosine => S-Adenosyl-homocysteine + H+ + 5-Methylcytosine  (cytosol)

339. alpha-amylase, EC 3.2.1.1
   Starch <=> Dextrin  (cytosol)

340. alpha-N-arabinofuranosidase, EC 3.2.1.55
   2 H2O + Arabinan <=> 3 L-Arabinose  (cytosol)

341. Salicin 6-phosphate glucohydrolase, EC 3.2.1.86
   H2O + Salicin-6P => D-glucose-6-phosphate + Saligenin  (cytosol)

342. xylan 1,4-beta-xylosidase, EC 3.2.1.37
   H2O + 1,4-beta-D-Xylan <=> Xylose  (cytosol)

343. fatty-acid--CoA ligase (Iso-C16:1), EC 6.2.1.3
   ATP + CoA + Fatty acid (Iso-C16:1) => PPi + AMP + Iso-C16:1 CoA  (cytosol)

344. fatty-acid--CoA ligase (anteiso-C17:1), EC 6.2.1.3
   ATP + CoA + Fatty acid (Anteiso-C17:1) => PPi + AMP + Anteiso-C17:1 CoA  (cytosol)

345. fatty-acid--CoA ligase (Iso-C17:1), EC 6.2.1.3
   ATP + CoA + Fatty acid (Iso-C17:1) => PPi + AMP + Iso-C17:1 CoA  (cytosol)

346. dCMP deaminase (CMP), EC 3.5.4.12
   H2O + CMP + H+ => NH3 + UMP  (cytosol)

347. NAD kinase (GTP), EC 2.7.1.23
   NAD + GTP => NADP + GDP  (cytosol)

348. NAD kinase (dGTP), EC 2.7.1.23
   NAD + dGTP => NADP + dGDP  (cytosol)

349. NAD kinase (dTTP), EC 2.7.1.23
   NAD + TTP => NADP + dTDP  (cytosol)

350. Phosphatidylserine decarboxylase (Ecoli), EC 4.1.1.65
   H+ + phosphatidylserine (Ecoli) => CO2 + Phosphatidylethanolamine (Ecoli)  (cytosol)

351. Poly(glycerol-phosphate) alpha-glucosyltransferase, EC 2.4.1.52
   45 UDP-glucose + Prenol-45n teichoic acid => 45 UDP + Prenol-45n teichoic acid-glucose substituted  (cytosol)

352. isoheptadecanoyl-phosphatidylserine decarboxylase, EC 4.1.1.65
   CO2 + Diisoheptadecanoylphosphatidylethanolamine => 2 H+ + Diisoheptadecanoylphosphatidylserine  (cytosol)

353. anteisoheptadecanoyl-phosphatidylserine decarboxylase, EC 4.1.1.65
   CO2 + Dianteisoheptadecanoylphosphatidylethanolamine => 2 H+ + Dianteisoheptadecanoylphosphatidylserine  (cytosol)

354. isotetradecanoyl-phosphatidylserine decarboxylase, EC 4.1.1.65
   CO2 + Diisotetradecanoylphosphatidylethanolamine => 2 H+ + Diisotetradecanoylphosphatidylserine  (cytosol)

355. isopentadecanoyl-phosphatidylserine decarboxylase, EC 4.1.1.65
   CO2 + Diisopentadecanoylphosphatidylethanolamine => 2 H+ + Diisopentadecanoylphosphatidylserine  (cytosol)

356. anteisopentadecanoyl-phosphatidylserine decarboxylase, EC 4.1.1.65
   CO2 + Dianteisopentadecanoylphosphatidylethanolamine => 2 H+ + Dianteisopentadecanoylphosphatidylserine  (cytosol)

357. isohexadecanoyl-phosphatidylserine decarboxylase, EC 4.1.1.65
   CO2 + Diisohexadecanoylphosphatidylethanolamine => 2 H+ + Diisohexadecanoylphosphatidylserine  (cytosol)

358. isoheptadecanoyl-Diacylglycerol kinase, EC 2.7.1.107
   ATP + 1,2-Diisoheptadecanoyl-sn-glycerol => ADP + 1,2-diisoheptadecanoyl-sn-glycerol 3-phosphate  (cytosol)

359. anteisoheptadecanoyl-Diacylglycerol kinase, EC 2.7.1.107
   ATP + 1,2-Dianteisoheptadecanoyl-sn-glycerol => ADP + 1,2-dianteisoheptadecanoyl-sn-glycerol 3-phosphate  (cytosol)

360. isotetradecanoyl-Diacylglycerol kinase, EC 2.7.1.107
   ATP + 1,2-Diisotetradecanoyl-sn-glycerol => ADP + 1,2-diisotetradecanoyl-sn-glycerol 3-phosphate  (cytosol)

361. isopentadecanoyl-Diacylglycerol kinase, EC 2.7.1.107
   ATP + 1,2-Diisopentadecanoyl-sn-glycerol => ADP + 1,2-diisopentadecanoyl-sn-glycerol 3-phosphate  (cytosol)

362. anteisopentadecanoyl-Diacylglycerol kinase, EC 2.7.1.107
   ATP + 1,2-Dianteisopentadecanoyl-sn-glycerol => ADP + 1,2-dianteisopentadecanoyl-sn-glycerol 3-phosphate  (cytosol)

363. isohexadecanoyl-Diacylglycerol kinase, EC 2.7.1.107
   ATP + 1,2-Diisohexadecanoyl-sn-glycerol => ADP + 1,2-diisohexadecanoyl-sn-glycerol 3-phosphate  (cytosol)

364. palmitoyl-lipoteichoic acid synthesis (n=24), linked, glucose substituted, EC 2.4.1.52
   24 UDP-glucose + Palmitoyllipoteichoic acid (n=24), linked, unsubstituted => 24 UDP + Palmitoyllipoteichoic acid (n=24), linked, glucose substituted  (cytosol)

365. myristoyl-lipoteichoic acid synthesis (n=24), linked, glucose substituted, EC 2.4.1.52
   24 UDP-glucose + Myristoyllipoteichoic acid (n=24), linked, unsubstituted => 24 UDP + Myristoyllipoteichoic acid (n=24), linked, glucose substituted  (cytosol)

366. stearoyl-lipoteichoic acid synthesis (n=24), linked, glucose substituted, EC 2.4.1.52
   24 UDP-glucose + Stearoyllipoteichoic acid (n=24), linked, unsubstituted => 24 UDP + Stearoyllipoteichoic acid (n=24), linked, glucose substituted  (cytosol)

367. isoheptadecanoyl-lipoteichoic acid synthesis (n=24), linked, glucose substituted, EC 2.4.1.52
   24 UDP-glucose + Isoheptadecanoyllipoteichoic acid (n=24), linked, unsubstituted => 24 UDP + Isoheptadecanoyllipoteichoic acid (n=24), linked, glucose substituted  (cytosol)

368. anteisoheptadecanoyl-lipoteichoic acid synthesis (n=24), linked, glucose substituted, EC 2.4.1.52
   24 UDP-glucose + Anteisoheptadecanoyllipoteichoic acid (n=24), linked, unsubstituted => 24 UDP + Anteisoheptadecanoyllipoteichoic acid (n=24), linked, glucose substituted  (cytosol)

369. isotetradecanoyl-lipoteichoic acid synthesis (n=24), linked, glucose substituted, EC 2.4.1.52
   24 UDP-glucose + Isotetradecanoyllipoteichoic acid (n=24), linked, unsubstituted => 24 UDP + Isotetradecanoyllipoteichoic acid (n=24), linked, glucose substituted  (cytosol)

370. isopentadecanoyl-lipoteichoic acid synthesis (n=24), linked, glucose substituted, EC 2.4.1.52
   24 UDP-glucose + Isopentadecanoyllipoteichoic acid (n=24), linked, unsubstituted => 24 UDP + Isopentadecanoyllipoteichoic acid (n=24), linked, glucose substituted  (cytosol)

371. anteisopentadecanoyl-lipoteichoic acid synthesis (n=24), linked, glucose substituted, EC 2.4.1.52
   24 UDP-glucose + Anteisopentadecanoyllipoteichoic acid (n=24), linked, unsubstituted => 24 UDP + Anteisopentadecanoyllipoteichoic acid (n=24), linked, glucose substituted  (cytosol)

372. isohexadecanoyl-lipoteichoic acid synthesis (n=24), linked, glucose substituted, EC 2.4.1.52
   24 UDP-glucose + Isohexadecanoyllipoteichoic acid (n=24), linked, unsubstituted => 24 UDP + Isohexadecanoyllipoteichoic acid (n=24), linked, glucose substituted  (cytosol)

373. fatty-acid--CoA ligase (Iso-C14:0), EC 6.2.1.3
   ATP + CoA + H+ + fa1 => PPi + AMP + Iso-C14:0 CoA  (cytosol)

374. fatty-acid--CoA ligase (anteiso-C15:0), EC 6.2.1.3
   ATP + CoA + H+ + fa4 => PPi + AMP + Anteiso-C15:0 CoA  (cytosol)

375. fatty-acid--CoA ligase (Iso-C15:0), EC 6.2.1.3
   ATP + CoA + H+ + fa3 => PPi + AMP + Iso-C15:0 CoA  (cytosol)

376. fatty-acid--CoA ligase (Iso-C16:0), EC 6.2.1.3
   ATP + CoA + H+ + fa6 => PPi + AMP + Iso-C16:0 CoA  (cytosol)

377. fatty-acid--CoA ligase (anteiso-C17:0), EC 6.2.1.3
   ATP + CoA + H+ + fa12 => PPi + AMP + Anteiso-C17:0 CoA  (cytosol)

378. fatty-acid--CoA ligase (Iso-C17:0), EC 6.2.1.3
   ATP + CoA + H+ + fa11 => PPi + AMP + Iso-C17:0 CoA  (cytosol)

379. S-Adenosyl-L-methionine:tRNA (uracil-5-)-methyltransferase, EC 2.1.1.35
   S-Adenosyl-L-methionine + tRNA uridine => S-Adenosyl-homocysteine + H+ + tRNA containing thymine  (cytosol)

380. S-Adenosyl-L-methionine:tRNA (guanine-N1-)-methyltransferase, EC 2.1.1.31
   S-Adenosyl-L-methionine + tRNA guanine => S-Adenosyl-homocysteine + H+ + tRNA containing N1-methylguanine  (cytosol)

381. D-threonine acetaldehyde-lyase (glycine-forming), EC 4.1.2.42
   D-Threonine => Glycine + Acetaldehyde  (cytosol)

382. rxn11730, EC 4.1.2.42
   D-Allothreonine => Glycine + Acetaldehyde  (cytosol)

383. S-Adenosyl-L-methionine:tRNA (uracil-5-)-methyltransferase, EC 2.1.1.35
   S-Adenosyl-L-methionine + tRNA UpsiC => S-Adenosyl-homocysteine + H+ + tRNA TpsiC  (cytosol)

384. ferrochelatase
   Fe2+ + Protoporphyrin <=> Heme + 2 H+  (cytosol)

385. adenine phosphoribosyltransferase, EC 2.4.2.7
   PPi + AICAR <=> PRPP + C04051  (cytosol)

386. 3-Hydroxybutyryl-CoA-hydratase
   H2O + Crotonyl-CoA <=> 3-Hydroxybutyryl-CoA  (cytosol)

387. 3-Hydroxybutyryl-CoA-reductase
   NAD + 3-Hydroxybutyryl-CoA <=> NADH + H+ + Acetoacetyl-CoA  (cytosol)

388. ferredoxin-NADP reductase, EC 1.18.1.2
   NADP + H+ + ferrodoxin (reduced form 4:2) <=> NADPH + ferrodoxin (oxidized form 4:2)  (cytosol)

389. proline oxidase, EC 1.5.1.2
   L-Proline + Ubiquinone-8 => H+ + 1-Pyrroline-5-carboxylate + Ubiquinol-8  (cytosol)

390. Peptidoglycan subunit synthesis
   2 Undecaprenyl-diphospho-N-acetylmuramoyl--N-acetylglucosamine-L-ala-D-glu-meso-2-6-diaminopimeloyl-D-ala-D-ala => 2 H+ + 2 Bactoprenyl diphosphate + two linked disacharide pentapeptide murein units (uncrosslinked, middle of chain)  (cytosol)

391. [enzyme]-S-sulfanylcysteine:tRNA-uridine sulfurtransferase(ATP-hydrolysing), EC 2.8.1.4
   ATP + tRNA uridine + C15812 <=> PPi + AMP + C15811 + tRNA containing s2U  (cytosol)

392. AMP,sulfite:(acceptor) oxidoreductase, EC 1.8.99.2
   AMP + Cytochrome c3+ + Selenite => 2 H+ + Cytochrome c2+ + Adenylylselenate  (cytosol)

393. AMP,sulfite:(acceptor) oxidoreductase, EC 1.8.99.2
   2 Cytochrome c2+ + Adenylylselenate => AMP + 2 Cytochrome c3+ + Selenite  (cytosol)